Model Exported from COBRA Toolbox (emilpaulitz/PCM): Lysine biosynthesis
Organism: an organism or community that the file does not name
21 reactions and 7 genes.

- Adenosine 5-triphosphate + Aspartate + 69.2518 prot_G00134 => Adenosine 5-diphosphate + Aspartyl-4-phosphate in the chloroplast. ATP:L-aspartate 4-phosphotransferase (EC 2.7.2.4), encoded by ATZin9_1G37800.
- NADPH + H+, proton + Aspartyl-4-phosphate + 0.447453 prot_standard => NADP+ + Orthophosphate + Aspartate 4-semialdehyde in the chloroplast. L-Aspartate-4-semialdehyde:NADP+ oxidoreductase (phosphorylating) (reversible) (EC 1.2.1.11), no gene assigned.
- NADH + H+, proton + Aspartate 4-semialdehyde + 0.156011 prot_G00134 => Homoserine + NAD+ in the chloroplast. L-Homoserine:NAD+ oxidoreductase (reversible) (EC 1.1.1.3), encoded by ATZin9_1G37800.
- Homoserine + NAD+ + 0.156011 prot_G00134 => NADH + H+, proton + Aspartate 4-semialdehyde in the chloroplast. L-Homoserine:NAD+ oxidoreductase (EC 1.1.1.3), encoded by ATZin9_1G37800.
- NADPH + H+, proton + Aspartate 4-semialdehyde + 0.156011 prot_G00134 => NADP+ + Homoserine in the chloroplast. L-homoserine:NADP+ oxidoreductase (reversible) (EC 1.1.1.3), encoded by ATZin9_1G37800.
- NADP+ + Homoserine + 0.156011 prot_G00134 => NADPH + H+, proton + Aspartate 4-semialdehyde in the chloroplast. L-homoserine:NADP+ oxidoreductase (EC 1.1.1.3), encoded by ATZin9_1G37800.
- NADH + H+, proton + (2S,4S)-4-Hydroxy-2,3,4,5-tetrahydrodipicolinate + 0.406812 prot_G00488 => H2O, water + 2,3,4,5-Tetrahydrodipicolinate + NAD+ in the chloroplast. 2,3,4,5-tetrahydrodipicolinate:NAD+ 4-oxidoreductase (reversible) (EC 1.17.1.8), encoded by ATZin9_2G44120.
- H2O, water + 2,3,4,5-Tetrahydrodipicolinate + NAD+ + 0.406812 prot_G00488 => NADH + H+, proton + (2S,4S)-4-Hydroxy-2,3,4,5-tetrahydrodipicolinate in the chloroplast. 2,3,4,5-tetrahydrodipicolinate:NAD+ 4-oxidoreductase (EC 1.17.1.8), encoded by ATZin9_2G44120.
- NADH + H+, proton + (2S,4S)-4-Hydroxy-2,3,4,5-tetrahydrodipicolinate + 0.418386 prot_G00753 => H2O, water + 2,3,4,5-Tetrahydrodipicolinate + NAD+ in the chloroplast. 2,3,4,5-tetrahydrodipicolinate:NAD+ 4-oxidoreductase (reversible) (EC 1.17.1.8), encoded by ATZin9_3G54860.
- H2O, water + 2,3,4,5-Tetrahydrodipicolinate + NAD+ + 0.418386 prot_G00753 => NADH + H+, proton + (2S,4S)-4-Hydroxy-2,3,4,5-tetrahydrodipicolinate in the chloroplast. 2,3,4,5-tetrahydrodipicolinate:NAD+ 4-oxidoreductase (EC 1.17.1.8), encoded by ATZin9_3G54860.
- NADPH + H+, proton + (2S,4S)-4-Hydroxy-2,3,4,5-tetrahydrodipicolinate + 0.406812 prot_G00488 => H2O, water + NADP+ + 2,3,4,5-Tetrahydrodipicolinate in the chloroplast. 2,3,4,5-tetrahydrodipicolinate:NADP+ 4-oxidoreductase (reversible) (EC 1.17.1.8), encoded by ATZin9_2G44120.
- H2O, water + NADP+ + 2,3,4,5-Tetrahydrodipicolinate + 0.406812 prot_G00488 => NADPH + H+, proton + (2S,4S)-4-Hydroxy-2,3,4,5-tetrahydrodipicolinate in the chloroplast. 2,3,4,5-tetrahydrodipicolinate:NADP+ 4-oxidoreductase (EC 1.17.1.8), encoded by ATZin9_2G44120.
- NADPH + H+, proton + (2S,4S)-4-Hydroxy-2,3,4,5-tetrahydrodipicolinate + 0.418386 prot_G00753 => H2O, water + NADP+ + 2,3,4,5-Tetrahydrodipicolinate in the chloroplast. 2,3,4,5-tetrahydrodipicolinate:NADP+ 4-oxidoreductase (reversible) (EC 1.17.1.8), encoded by ATZin9_3G54860.
- H2O, water + NADP+ + 2,3,4,5-Tetrahydrodipicolinate + 0.418386 prot_G00753 => NADPH + H+, proton + (2S,4S)-4-Hydroxy-2,3,4,5-tetrahydrodipicolinate in the chloroplast. 2,3,4,5-tetrahydrodipicolinate:NADP+ 4-oxidoreductase (EC 1.17.1.8), encoded by ATZin9_3G54860.
- H2O, water + Glutamate + H+, proton + 2,3,4,5-Tetrahydrodipicolinate + 0.614898 prot_G01061 => alpha-Ketoglutarate, 2-Oxoglutarate + Diaminopimelate in the chloroplast. LL-2,6-diaminoheptanedioate:2-oxoglutarate aminotransferase (reversible) (EC 2.6.1.83), encoded by ATZin9_4G41060.
- alpha-Ketoglutarate, 2-Oxoglutarate + Diaminopimelate + 0.614898 prot_G01061 => H2O, water + Glutamate + H+, proton + 2,3,4,5-Tetrahydrodipicolinate in the chloroplast. LL-2,6-diaminoheptanedioate:2-oxoglutarate aminotransferase (EC 2.6.1.83), encoded by ATZin9_4G41060.
- Diaminopimelate + 0.070395 prot_G00675 => meso-Diaminopimelate in the chloroplast. LL-2,6-Diaminoheptanedioate 2-epimerase (EC 5.1.1.7), encoded by ATZin9_3G48910.
- meso-Diaminopimelate + 0.070395 prot_G00675 => Diaminopimelate in the chloroplast. LL-2,6-Diaminoheptanedioate 2-epimerase (reversible) (EC 5.1.1.7), encoded by ATZin9_3G48910.
- NADP+ + Orthophosphate + Aspartate 4-semialdehyde + 0.447453 prot_standard => NADPH + H+, proton + Aspartyl-4-phosphate in the chloroplast. L-Aspartate-4-semialdehyde:NADP+ oxidoreductase (phosphorylating) (EC 1.2.1.11), no gene assigned.
- Adenosine 5-triphosphate + Aspartate + 42.631 prot_G00761 => Adenosine 5-diphosphate + Aspartyl-4-phosphate in the chloroplast. ATP:L-aspartate 4-phosphotransferase (EC 2.7.2.4), encoded by ATZin9_3G11120.
- Adenosine 5-triphosphate + Aspartate + 43.3834 prot_G01223 => Adenosine 5-diphosphate + Aspartyl-4-phosphate in the chloroplast. ATP:L-aspartate 4-phosphotransferase (EC 2.7.2.4), encoded by ATZin9_5G21120.